output_orthofinder_from_CFT073 (PaulineGHG/aucomana): glyoxylate cycle
Organism: an organism or community that the file does not name
6 reactions and 8 genes.

1. Aconitate hydratase 2 (ACONITATEDEHYDR-RXN)
   citrate ⇌ cis-aconitate + H2O  (cytosol)
   Genes: (LF82_0018) or (LF82_0019)

2. cis-aconitate hydratase (ACONITATEHYDR-RXN)
   cis-aconitate + H2O ⇌ D-threo-isocitrate  (cytosol)
   Genes: (LF82_0018) or (LF82_0019)

3. Isocitrate lyase (ISOCIT-CLEAV-RXN)
   D-threo-isocitrate ⇌ succinate + glyoxylate  (cytosol)
   Genes: LF82_0012

4. Malate synthase G (MALSYN-RXN)
   glyoxylate + acetyl-CoA + H2O → H+ + (S)-malate + CoA  (cytosol)
   Genes: (LF82_0013) or (LF82_0829)

5. NAD-dependent malic enzyme (MALATE-DEH-RXN)
   (S)-malate + NAD+ ⇌ oxaloacetate + NADH + H+  (cytosol)
   Genes: (LF82_1284) or (LF82_1254)

6. Citrate synthase (CITSYN-RXN)
   acetyl-CoA + H2O + oxaloacetate → citrate + CoA + H+  (cytosol)
   Genes: LF82_0875

Genes: LF82_0018, LF82_0019, LF82_0875, LF82_0012, LF82_1284, LF82_1254, LF82_0013, LF82_0829